Skeletal Muscle ['T1(81375)'] (ACabbia/tissueModels-distance): Cell Envelope Biosynthesis
Organism: an organism or community that the file does not name
6 reactions and 12 genes.
The model file names no subsystems; reactions are grouped by the subsystem or pathway that their identifiers have in BiGG, VMH, KEGG or MetaCyc, so a group may be only a fragment of its pathway.

1. glutamine-fructose-6-phosphate transaminase, EC 2.6.1.16
   D-fructose 6-phosphate(2-) + L-glutamine -> D-glucosamine 6-phosphate + L-glutamate(1-)  (cytoplasm)
   Genes: HGNC:4241 or HGNC:4242

2. mannose-1-phosphate guanylyltransferase (GDP), EC 2.7.7.22
   GDP(3-) + H+ + D-mannose 1-phosphate -> GDP-alpha-D-mannose(2-) + phosphate  (cytoplasm)
   Genes: HGNC:22923 or HGNC:22932

3. GDP-D-mannose dehydratase, EC 4.2.1.47
   GDP-alpha-D-mannose(2-) -> GDP-4-dehydro-6-deoxy-alpha-D-mannose(2-) + H2O  (cytoplasm)
   Genes: HGNC:4369

4. myo-inositol 1-phosphatase, EC 3.1.3.25
   H2O + 1D-myo-inositol 1-phosphate(2-) -> myo-inositol + phosphate  (cytoplasm)
   Genes: HGNC:6050 or HGNC:6051 or HGNC:7449 or HGNC:7450

5. UDP-N-acetylglucosamine diphosphorylase, EC 2.7.7.23
   2-acetamido-2-deoxy-D-glucopyranose 1-phosphate + H+ + UTP(4-) -> diphosphate(3-) + UDP-N-acetyl-alpha-D-glucosamine(2-)  (cytoplasm)
   Genes: HGNC:12457 or HGNC:28082

6. UDPglucose 6-dehydrogenase, EC 1.1.1.22
   H2O + 2 NAD(1-) + UDP-D-glucose(2-) -> 3 H+ + 2 NADH(2-) + UDP-alpha-D-glucuronate(3-)  (cytoplasm)
   Genes: HGNC:12525